Pathway: Aminoacyl-tRNA biosynthesis - Bacillus velezensis TrigoCor1448
KEGG pathway bamt00970
Organism: Bacillus velezensis TrigoCor1448 (Prokaryotes > Bacteria > Bacilli > Bacillus)
The steps and any description are KEGG's general ones. This genome's genes are matched to them by orthology.
Class: Genetic Information Processing > Translation

[Reactions]
* L-Tyrosine => L-Tyrosyl-tRNA(Tyr). ATP + L-Tyrosine + tRNA(Tyr) <=> AMP + Diphosphate + L-Tyrosyl-tRNA(Tyr) (R02918, EC 6.1.1.1). Catalysed by tyrosyl-tRNA synthetase: AJ82_15170.
* L-Alanine => L-Alanyl-tRNA. ATP + L-Alanine + tRNA(Ala) <=> AMP + Diphosphate + L-Alanyl-tRNA (R03038, EC 6.1.1.7). Catalysed by alanyl-tRNA synthetase: alaS (AJ82_13840).
* L-Arginine => L-Arginyl-tRNA(Arg). ATP + L-Arginine + tRNA(Arg) <=> AMP + Diphosphate + L-Arginyl-tRNA(Arg) (R03646, EC 6.1.1.19). Catalysed by arginyl-tRNA synthetase: argS (AJ82_19465).
* L-Asparagine => L-Asparaginyl-tRNA(Asn). ATP + L-Asparagine + tRNA(Asn) <=> AMP + Diphosphate + L-Asparaginyl-tRNA(Asn) (R03648, EC 6.1.1.22). Catalysed by asparaginyl-tRNA synthetase: asnC (AJ82_11650).
* L-Asparaginyl-tRNA(Asn) => L-Aspartyl-tRNA(Asn). L-Asparaginyl-tRNA(Asn) + L-Glutamate + Orthophosphate + ADP <=> L-Aspartyl-tRNA(Asn) + L-Glutamine + ATP + H2O (R04212, EC 6.3.5.6). Catalysed by aspartyl-tRNA(Asn)/glutamyl-tRNA(Gln) amidotransferase subunit A: gatA (AJ82_03950); aspartyl-tRNA(Asn)/glutamyl-tRNA(Gln) amidotransferase subunit B: AJ82_03955; aspartyl-tRNA(Asn)/glutamyl-tRNA(Gln) amidotransferase subunit C: AJ82_03945.
* L-Cysteine => L-Cysteinyl-tRNA(Cys). ATP + L-Cysteine + tRNA(Cys) <=> AMP + Diphosphate + L-Cysteinyl-tRNA(Cys) (R03650, EC 6.1.1.16). Catalysed by cysteinyl-tRNA synthetase: AJ82_00585.
* L-Glutamate => L-Glutamyl-tRNA(Gln). ATP + L-Glutamate + tRNA(Gln) <=> AMP + Diphosphate + L-Glutamyl-tRNA(Gln) (R03651, EC 6.1.1.24). Catalysed by nondiscriminating glutamyl-tRNA synthetase: AJ82_00570.
* Glutaminyl-tRNA => L-Glutamyl-tRNA(Gln). Glutaminyl-tRNA + L-Glutamate + Orthophosphate + ADP <=> L-Glutamyl-tRNA(Gln) + L-Glutamine + ATP + H2O (R03905, EC 6.3.5.7). Catalysed by aspartyl-tRNA(Asn)/glutamyl-tRNA(Gln) amidotransferase subunit A: gatA; aspartyl-tRNA(Asn)/glutamyl-tRNA(Gln) amidotransferase subunit B: AJ82_03955; aspartyl-tRNA(Asn)/glutamyl-tRNA(Gln) amidotransferase subunit C: AJ82_03945.
* Glycine => Glycyl-tRNA(Gly). ATP + Glycine + tRNA(Gly) <=> AMP + Diphosphate + Glycyl-tRNA(Gly) (R03654, EC 6.1.1.14). Catalysed by glycyl-tRNA synthetase alpha chain: AJ82_13320; glycyl-tRNA synthetase beta chain: AJ82_13315.
* L-Histidine => L-Histidyl-tRNA(His). ATP + L-Histidine + tRNA(His) <=> AMP + Diphosphate + L-Histidyl-tRNA(His) (R03655, EC 6.1.1.21). Catalysed by histidyl-tRNA synthetase: AJ82_13940.
* L-Isoleucine => L-Isoleucyl-tRNA(Ile). ATP + L-Isoleucine + tRNA(Ile) <=> AMP + Diphosphate + L-Isoleucyl-tRNA(Ile) (R03656, EC 6.1.1.5). Catalysed by isoleucyl-tRNA synthetase: ileS (AJ82_08730).
* L-Leucine => L-Leucyl-tRNA. ATP + L-Leucine + tRNA(Leu) <=> AMP + Diphosphate + L-Leucyl-tRNA (R03657, EC 6.1.1.4). Catalysed by leucyl-tRNA synthetase: AJ82_15445.
* L-Lysine => L-Lysyl-tRNA. ATP + L-Lysine + tRNA(Lys) <=> AMP + Diphosphate + L-Lysyl-tRNA (R03658, EC 6.1.1.6). Catalysed by lysyl-tRNA synthetase, class II: AJ82_00500.
* L-Methionine => L-Methionyl-tRNA. ATP + L-Methionine + tRNA(Met) <=> AMP + Diphosphate + L-Methionyl-tRNA (R03659, EC 6.1.1.10). Catalysed by methionyl-tRNA synthetase: AJ82_00265.
* L-Methionyl-tRNA + 10-Formyltetrahydrofolate <=> Tetrahydrofolate + N-Formylmethionyl-tRNA (R03940, EC 2.1.2.9). Catalysed by methionyl-tRNA formyltransferase: AJ82_08915.
* L-Phenylalanine => L-Phenylalanyl-tRNA(Phe). ATP + L-Phenylalanine + tRNA(Phe) <=> AMP + Diphosphate + L-Phenylalanyl-tRNA(Phe) (R03660, EC 6.1.1.20). Catalysed by phenylalanyl-tRNA synthetase alpha chain: pheS (AJ82_14520); phenylalanyl-tRNA synthetase beta chain: AJ82_14515.
* L-Proline => L-Prolyl-tRNA(Pro). ATP + L-Proline + tRNA(Pro) <=> AMP + Diphosphate + L-Prolyl-tRNA(Pro) (R03661, EC 6.1.1.15). Catalysed by prolyl-tRNA synthetase: AJ82_09345.
* L-Serine => L-Seryl-tRNA(Ser). ATP + L-Serine + tRNA(Ser) <=> AMP + Diphosphate + L-Seryl-tRNA(Ser) (R03662, EC 6.1.1.11). Catalysed by seryl-tRNA synthetase: AJ82_00090.
* L-Threonine => L-Threonyl-tRNA(Thr). ATP + L-Threonine + tRNA(Thr) <=> AMP + Diphosphate + L-Threonyl-tRNA(Thr) (R03663, EC 6.1.1.3). Catalysed by threonyl-tRNA synthetase: AJ82_14690.
* L-Tryptophan => L-Tryptophanyl-tRNA(Trp). ATP + L-Tryptophan + tRNA(Trp) <=> AMP + Diphosphate + L-Tryptophanyl-tRNA(Trp) (R03664, EC 6.1.1.2). Catalysed by tryptophanyl-tRNA synthetase: AJ82_06415.
* L-Valine => L-Valyl-tRNA(Val). ATP + L-Valine + tRNA(Val) <=> AMP + Diphosphate + L-Valyl-tRNA(Val) (R03665, EC 6.1.1.9). Catalysed by valyl-tRNA synthetase: valS (AJ82_14195).
* L-Aspartate => L-Aspartyl-tRNA(Asp). tRNA(Asp) + L-Aspartate + ATP <=> L-Aspartyl-tRNA(Asp) + Diphosphate + AMP (R05577, EC 6.1.1.12). Catalysed by aspartyl-tRNA synthetase: aspS (AJ82_13935).
* L-Glutamate => L-Glutamyl-tRNA(Glu). tRNA(Glu) + L-Glutamate + ATP <=> L-Glutamyl-tRNA(Glu) + Diphosphate + AMP (R05578, EC 6.1.1.24). Catalysed by nondiscriminating glutamyl-tRNA synthetase: AJ82_00570.
* L-Serine => L-Seryl-tRNA(Sec). ATP + L-Serine + tRNA(Sec) <=> AMP + Diphosphate + L-Seryl-tRNA(Sec) (R08218, EC 6.1.1.11). Catalysed by seryl-tRNA synthetase: AJ82_00090.

[Other genes on the map]
* AJ82_00050: tRNA-Ala [K14218]
* AJ82_00180: tRNA-Ala [K14218]
* AJ82_15830: tRNA-Ala [K14218]
* AJ82_15970: tRNA-Ala [K14218]
* AJ82_01120: tRNA-Arg [K14219]
* AJ82_03510: tRNA-Arg [K14219]
* AJ82_10510: tRNA-Arg [K14219]
* AJ82_14345: tRNA-Arg [K14219]
* AJ82_14350: tRNA-Arg [K14219]
* AJ82_15840: tRNA-Arg [K14219]
* AJ82_17980: tRNA-Arg [K14219]
* AJ82_00945: tRNA-Asn [K14220]
* AJ82_02820: tRNA-Asn [K14220]
* AJ82_04950: tRNA-Asn [K14220]
* AJ82_15780: tRNA-Asn [K14220]
* AJ82_03540: tRNA-Asp [K14221]
* AJ82_04975: tRNA-Asp [K14221]
* AJ82_15805: tRNA-Asp [K14221]
* AJ82_21100: tRNA-Asp [K14221]
* AJ82_05015: tRNA-Cys [K14222]
* AJ82_01260: tRNA-Gln [K14223]
* AJ82_02835: tRNA-Gln [K14223]
* AJ82_05005: tRNA-Gln [K14223]
* AJ82_13080: tRNA-Gln [K14223]
* AJ82_00400: tRNA-Glu [K14224]
* AJ82_01240: tRNA-Glu [K14224]
* AJ82_02830: tRNA-Glu [K14224]
* AJ82_04960: tRNA-Glu [K14224]
* AJ82_15770: tRNA-Glu [K14224]
* AJ82_21105: tRNA-Glu [K14224]
* AJ82_01115: tRNA-Gly [K14225]
* AJ82_03515: tRNA-Gly [K14225]
* AJ82_05010: tRNA-Gly [K14225]
* AJ82_05135: tRNA-Gly [K14225]
* AJ82_15790: tRNA-Gly [K14225]
* AJ82_15850: tRNA-Gly [K14225]
* AJ82_05000: tRNA-His [K14226]
* AJ82_15795: tRNA-His [K14226]
* AJ82_00045: tRNA-Ile [K14227]
* AJ82_00175: tRNA-Ile [K14227]
* AJ82_15785: tRNA-Ile [K14227]
* AJ82_02845: tRNA-Leu [K14228]
* AJ82_02850: tRNA-Leu [K14228]
* AJ82_05020: tRNA-Leu [K14228]
* AJ82_05025: tRNA-Leu [K14228]
* AJ82_15845: tRNA-Leu [K14228]
* AJ82_15855: tRNA-Leu [K14228]
* AJ82_02840: tRNA-Lys [K14229]
* AJ82_15860: tRNA-Lys [K14229]
* AJ82_21110: tRNA-Lys [K14229]
* AJ82_00395: tRNA-Met [K14230]
* AJ82_03535: tRNA-Met [K14230]
* AJ82_04970: tRNA-Met [K14230]
* AJ82_15810: tRNA-Met [K14230]
* AJ82_15820: tRNA-Met [K14230]
* AJ82_15825: tRNA-Met [K14230]
* AJ82_04980: tRNA-Phe [K14231]
* AJ82_15800: tRNA-Phe [K14231]
* AJ82_21095: tRNA-Phe [K14231]
* AJ82_01125: tRNA-Pro [K14232]
* AJ82_15835: tRNA-Pro [K14232]
* AJ82_00100: tRNA-Ser [K14233]
* AJ82_02825: tRNA-Ser [K14233]
* AJ82_04955: tRNA-Ser [K14233]
* AJ82_15775: tRNA-Ser [K14233]
* AJ82_15815: tRNA-Ser [K14233]
* AJ82_00950: tRNA-Thr [K14234]
* AJ82_01250: tRNA-Thr [K14234]
* AJ82_04985: tRNA-Thr [K14234]
* AJ82_15865: tRNA-Thr [K14234]
* AJ82_04995: tRNA-Trp [K14235]
* AJ82_01255: tRNA-Tyr [K14236]
* AJ82_04990: tRNA-Tyr [K14236]
* AJ82_01245: tRNA-Val [K14237]
* AJ82_04965: tRNA-Val [K14237]
* AJ82_06715: tRNA-Val [K14237]
* AJ82_15870: tRNA-Val [K14237]
